Metabolic pathways - Brevibacillus sedimenti (part 7 of 7)
KEGG pathway ased01100
Organism: Brevibacillus sedimenti (Prokaryotes > Bacteria > Bacilli > Brevibacillus)
The steps and any description are KEGG's general ones. This genome's genes are matched to them by orthology.
Only part of this genome's gene assignments is listed here.

## Further reactions
Stachyose <=> D-Gal alpha 1->6D-Gal alpha 1->6D-Glucose. Stachyose + H2O <=> D-Gal alpha 1->6D-Gal alpha 1->6D-Glucose + D-Fructose (R03635, EC 3.2.1.26). Catalysed by beta-fructofuranosidase: IRT44_17055.
sn-Glycerol 3-phosphate <=> Glycerone phosphate. sn-Glycerol 3-phosphate + NAD+ <=> Glycerone phosphate + NADH + H+ (R00842, EC 1.1.1.94). Catalysed by glycerol-3-phosphate dehydrogenase (NAD(P)+): IRT44_14295.
sn-Glycerol 3-phosphate <=> Glycerone phosphate. sn-Glycerol 3-phosphate + NADP+ <=> Glycerone phosphate + NADPH + H+ (R00844, EC 1.1.1.94). Catalysed by glycerol-3-phosphate dehydrogenase (NAD(P)+): IRT44_14295.
sn-Glycerol 3-phosphate <=> Glycerol. ATP + Glycerol <=> ADP + sn-Glycerol 3-phosphate (R00847, EC 2.7.1.30). Catalysed by glycerol kinase: glpK (IRT44_18145).
sn-Glycerol 3-phosphate <=> Glycerone phosphate. sn-Glycerol 3-phosphate + FAD <=> Glycerone phosphate + FADH2 (R00848, EC 1.1.5.3). Catalysed by glycerol-3-phosphate dehydrogenase: IRT44_09515, IRT44_18140.
sn-Glycerol 3-phosphate <=> 1-Acyl-sn-glycerol 3-phosphate. Acyl phosphate + sn-Glycerol 3-phosphate <=> 1-Acyl-sn-glycerol 3-phosphate + Orthophosphate (R12241, EC 2.3.1.275). Catalysed by acyl phosphate:glycerol-3-phosphate acyltransferase: plsY (IRT44_14290).
1,2-Diacyl-sn-glycerol <=> Phosphatidate. ATP + 1,2-Diacyl-sn-glycerol <=> ADP + Phosphatidate (R02240, EC 2.7.1.107). Catalysed by diacylglycerol kinase (ATP): IRT44_12515; diacylglycerol kinase (ATP): IRT44_08160.
1,2-Diacyl-sn-glycerol <=> 3-D-Glucosyl-1,2-diacylglycerol. UDP-glucose + 1,2-Diacyl-sn-glycerol <=> UDP + 3-D-Glucosyl-1,2-diacylglycerol (R02689, EC 2.4.1.315). Catalysed by processive 1,2-diacylglycerol beta-glucosyltransferase: IRT44_00400, IRT44_06115.
3-D-Glucosyl-1,2-diacylglycerol <=> Diglucosyldiacylglycerol. 3-D-Glucosyl-1,2-diacylglycerol + UDP-glucose <=> Diglucosyldiacylglycerol + UDP (R04377, EC 2.4.1.315). Catalysed by processive 1,2-diacylglycerol beta-glucosyltransferase: IRT44_00400, IRT44_06115.
Diglucosyldiacylglycerol <=> Glycerophosphoglycoglycerolipid. Phosphatidylglycerol + Diglucosyldiacylglycerol <=> 1,2-Diacyl-sn-glycerol + Glycerophosphoglycoglycerolipid (R05081, EC 2.7.8.20). Catalysed by lipoteichoic acid synthase: IRT44_13015.
alpha-Kojibiosyldiacylglycerol <=> Glycerophosphoglycoglycerolipid. Phosphatidylglycerol + alpha-Kojibiosyldiacylglycerol <=> 1,2-Diacyl-sn-glycerol + Glycerophosphoglycoglycerolipid (R10849, EC 2.7.8.20). Catalysed by lipoteichoic acid synthase: IRT44_13015.
N-Acetyl-D-glucosamine 6-phosphate <=> D-Glucosamine 6-phosphate. N-Acetyl-D-glucosamine 6-phosphate + H2O <=> D-Glucosamine 6-phosphate + Acetate (R02059, EC 3.5.1.25). Catalysed by N-acetylglucosamine-6-phosphate deacetylase: nagA (IRT44_01585).
3-(Methylthio)propanoate <=> 1,2-Dihydroxy-5-(methylthio)pent-1-en-3-one. 1,2-Dihydroxy-5-(methylthio)pent-1-en-3-one + Oxygen <=> 3-(Methylthio)propanoate + Formate + CO (R07363, EC 1.13.11.53). Catalysed by 1,2-dihydroxy-3-keto-5-methylthiopentene dioxygenase: IRT44_02495.
Globotriaosylceramide <=> Globoside. H2O + Globoside <=> N-Acetyl-D-galactosamine + Globotriaosylceramide (R05963, EC 3.2.1.52). Catalysed by hexosaminidase: IRT44_10245.
GM3 <=> GM2. GM2 + H2O <=> GM3 + N-Acetyl-D-galactosamine (R06004, EC 3.2.1.52). Catalysed by hexosaminidase: IRT44_10245.
CDP-diacylglycerol <=> Phosphatidylglycerophosphate. CDP-diacylglycerol + sn-Glycerol 3-phosphate <=> CMP + Phosphatidylglycerophosphate (R01801, EC 2.7.8.5). Catalysed by CDP-diacylglycerol---glycerol-3-phosphate 3-phosphatidyltransferase: pgsA (IRT44_16070).
CDP-diacylglycerol + Phosphatidylglycerol <=> Cardiolipin. Phosphatidylglycerol + CDP-diacylglycerol <=> Cardiolipin + CMP (R02030, EC 2.7.8.41). Catalysed by cardiolipin synthase (CMP-forming): IRT44_03960.
Cardiolipin <=> Phosphatidylglycerol. 2 Phosphatidylglycerol <=> Cardiolipin + Glycerol (R07390, EC 2.7.8.-). Catalysed by cardiolipin synthase A/B: cls (IRT44_05010).
D-Glucose 6-phosphate <=> D-Glucose. ATP + D-Glucose <=> ADP + D-Glucose 6-phosphate (R00299, EC 2.7.1.2). Catalysed by glucokinase: IRT44_08155.
D-Glucose 6-phosphate <=> D-Fructose 6-phosphate (R00771, EC 5.3.1.9). Catalysed by glucose-6-phosphate isomerase: IRT44_08615.
D-Ornithine <=> 5-Amino-2-oxopentanoic acid. D-Ornithine + 2-Oxo acid <=> 5-Amino-2-oxopentanoic acid + D-Amino acid (R02459, EC 2.6.1.21). Catalysed by D-alanine transaminase: dat.
Lactosylceramide sulfate <=> Gangliotriaosylceramide-II3 sulfate. Gangliotriaosylceramide-II3 sulfate + H2O <=> Lactosylceramide sulfate + N-Acetyl-D-galactosamine (R12963, EC 3.2.1.52). Catalysed by hexosaminidase: IRT44_10245.
Glutathione <=> Cys-Gly. Glutathione + H2O <=> Cys-Gly + L-Glutamate (R00494, EC 3.4.19.13). Catalysed by gamma-glutamyltranspeptidase / glutathione hydrolase: IRT44_07780, ggt (IRT44_17765).
Cys-Gly <=> Glycine + L-Cysteine. Cys-Gly + H2O <=> L-Cysteine + Glycine (R00899, EC 3.4.11.1). Catalysed by leucyl aminopeptidase: IRT44_01900.
Glutathione <=> (5-L-Glutamyl)-L-amino acid. Glutathione + L-Amino acid <=> Cys-Gly + (5-L-Glutamyl)-L-amino acid (R01262, EC 2.3.2.2). Catalysed by gamma-glutamyltranspeptidase / glutathione hydrolase: IRT44_07780, ggt.
R-S-Glutathione <=> R-S-Cysteinylglycine. R-S-Glutathione + H2O <=> R-S-Cysteinylglycine + L-Glutamate (R03916, EC 2.3.2.2). Catalysed by gamma-glutamyltranspeptidase / glutathione hydrolase: IRT44_07780, ggt.
R-S-Cysteinylglycine <=> S-Substituted L-cysteine. R-S-Cysteinylglycine + H2O <=> S-Substituted L-cysteine + Glycine (R04951, EC 3.4.11.1). Catalysed by leucyl aminopeptidase: IRT44_01900.
Nitroalkane <=> Nitrite. Ethylnitronate + Oxygen + Reduced FMN <=> Acetaldehyde + Nitrite + FMN + H2O (R00025, EC 1.13.12.16). Catalysed by nitronate monooxygenase: IRT44_01600.
(R)-Malate <=> Pyruvate. (R)-Malate + NAD+ <=> Pyruvate + CO2 + NADH + H+ (R00215, EC 1.1.1.83). Catalysed by tartrate dehydrogenase/decarboxylase / D-malate dehydrogenase: IRT44_14895.
L-Asparagine <=> L-Aspartate. L-Asparagine + H2O <=> L-Aspartate + Ammonia (R00485, EC 3.5.1.1). Catalysed by L-asparaginase: IRT44_14225.
L-Asparagine <=> L-Aspartate. ATP + L-Aspartate + L-Glutamine + H2O <=> AMP + Diphosphate + L-Asparagine + L-Glutamate (R00578, EC 6.3.5.4). Catalysed by asparagine synthase (glutamine-hydrolysing): asnB (IRT44_12270), asnB (IRT44_13080).
ITP <=> IDP. ATP + IDP <=> ADP + ITP (R00722, EC 2.7.4.6). Catalysed by nucleoside-diphosphate kinase: ndk.
Ethanol <=> Acetaldehyde. Ethanol + NAD+ <=> Acetaldehyde + NADH + H+ (R00754, EC 1.1.1.1). Catalysed by alcohol dehydrogenase, propanol-preferring: adhP.
D-Ribose <=> D-Ribose 5-phosphate. ATP + D-Ribose <=> ADP + D-Ribose 5-phosphate (R01051, EC 2.7.1.15). Catalysed by ribokinase: rbsK (IRT44_01545), rbsK (IRT44_11990).
ADP-ribose <=> D-Ribose 5-phosphate. ADP-ribose + H2O <=> AMP + D-Ribose 5-phosphate (R01054, EC 3.6.1.13, 3.6.1.-). Catalysed by ADP-ribose diphosphatase: IRT44_13935.
Butanal <=> Butanoyl-CoA. Butanal + CoA + NAD+ <=> Butanoyl-CoA + NADH + H+ (R01172, EC 1.2.1.10). Catalysed by acetaldehyde dehydrogenase: IRT44_17625.
O-Acetyl-L-homoserine <=> L-Homocysteine. O-Acetyl-L-homoserine + Hydrogen sulfide <=> L-Homocysteine + Acetate (R01287, EC 2.5.1.49). Catalysed by O-acetylhomoserine (thiol)-lyase: IRT44_07170.
2-Oxosuccinamate <=> Oxaloacetate. 2-Oxosuccinamate + H2O <=> Oxaloacetate + Ammonia (R00348, EC 3.5.1.3). Catalysed by omega-amidase: IRT44_13030.
Acyl-[acyl-carrier protein] <=> trans-2,3-Dehydroacyl-[acyl-carrier protein]. Acyl-[acyl-carrier protein] + NADP+ <=> trans-2,3-Dehydroacyl-[acyl-carrier protein] + NADPH + H+ (R01404, EC 1.3.1.10, 1.3.1.104). Catalysed by enoyl-[acyl-carrier protein] reductase I: fabI; enoyl-[acyl-carrier protein] reductase III: fabL.
2-Dehydro-3-deoxy-D-xylonate <=> 2,5-Dioxopentanoate. 2-Dehydro-3-deoxy-D-xylonate <=> 2,5-Dioxopentanoate + H2O (R09186, EC 4.2.1.141). Catalysed by 2-dehydro-3-deoxy-D-arabinonate dehydratase: IRT44_16585.
Cob(I)alamin <=> Cobamide coenzyme. ATP + Cob(I)alamin <=> Triphosphate + Cobamide coenzyme (R01492, EC 2.5.1.17). Catalysed by cob(I)alamin adenosyltransferase: IRT44_09145; cob(I)alamin adenosyltransferase: cobO.
Deoxycytidine <=> dCMP. dCMP + H2O <=> Deoxycytidine + Orthophosphate (R01664, EC 3.1.3.5). Catalysed by 5'/3'-nucleotidase: surE; 5'-nucleotidase / UDP-sugar diphosphatase: IRT44_11430.
Deoxycytidine <=> dCMP. ATP + Deoxycytidine <=> ADP + dCMP (R01666, EC 2.7.1.74). Catalysed by deoxyadenosine/deoxycytidine kinase: IRT44_12900.
Butanoic acid <=> Butanoyl-CoA. Butanoyl-CoA + Acetate <=> Butanoic acid + Acetyl-CoA (R01179, EC 2.8.3.8). Catalysed by acetate CoA/acetoacetate CoA-transferase alpha subunit: IRT44_12715; acetate CoA/acetoacetate CoA-transferase beta subunit: IRT44_12720.
(R)-S-Lactoylglutathione <=> (R)-Lactate. (R)-S-Lactoylglutathione + H2O <=> Glutathione + (R)-Lactate (R01736, EC 3.1.2.6). Catalysed by hydroxyacylglutathione hydrolase: IRT44_18610.
2-Keto-D-gluconic acid <=> D-Gluconic acid. D-Gluconic acid + NADP+ <=> 2-Keto-D-gluconic acid + NADPH + H+ (R01739, EC 1.1.1.215). Catalysed by glyoxylate/hydroxypyruvate/2-ketogluconate reductase: IRT44_16650.
O-Acetyl-L-homoserine <=> L-Homoserine. Acetyl-CoA + L-Homoserine <=> CoA + O-Acetyl-L-homoserine (R01776, EC 2.3.1.31). Catalysed by homoserine O-succinyltransferase/O-acetyltransferase: metA.
O-Acetyl-L-homoserine <=> L-Homocysteine. O-Acetyl-L-homoserine + Thiosulfate + Thioredoxin + H+ <=> L-Homocysteine + Sulfite + Thioredoxin disulfide + Acetate (R02026). Catalysed by cystathionine gamma-synthase: IRT44_18660; O-acetylhomoserine (thiol)-lyase: IRT44_07170.
D-Mannitol 1-phosphate <=> D-Fructose 6-phosphate. D-Mannitol 1-phosphate + NAD+ <=> D-Fructose 6-phosphate + NADH + H+ (R00758, EC 1.1.1.17). Catalysed by mannitol-1-phosphate 5-dehydrogenase: IRT44_04755.
(S)-Lactaldehyde <=> Methylglyoxal. (S)-Lactaldehyde + NADP+ <=> Methylglyoxal + NADPH + H+ (R02260, EC 1.1.1.283). Catalysed by methylglyoxal/glyoxal reductase: IRT44_00915.
Nicotinamide-beta-riboside <=> Nicotinamide. Nicotinamide-beta-riboside + Orthophosphate <=> Nicotinamide + alpha-D-Ribose 1-phosphate (R02294, EC 2.4.2.1). Catalysed by purine-nucleoside phosphorylase: IRT44_13975; purine-nucleoside phosphorylase: deoD.
Nicotinamide-beta-riboside <=> Nicotinamide D-ribonucleotide. Nicotinamide D-ribonucleotide + H2O <=> Nicotinamide-beta-riboside + Orthophosphate (R02323, EC 3.1.3.5). Catalysed by 5'/3'-nucleotidase: surE; 5'-nucleotidase / UDP-sugar diphosphatase: IRT44_11430.
Nicotinamide D-ribonucleotide <=> NAD+. ATP + Nicotinamide D-ribonucleotide <=> Diphosphate + NAD+ (R00137, EC 2.7.7.18). Catalysed by nicotinate-nucleotide adenylyltransferase: IRT44_12235.
Deoxycytidine <=> Deoxyuridine. Deoxycytidine + H2O <=> Deoxyuridine + Ammonia (R02485, EC 3.5.4.5). Catalysed by cytidine deaminase: IRT44_12520.
Deoxyuridine <=> dUMP. ATP + Deoxyuridine <=> ADP + dUMP (R02099, EC 2.7.1.21). Catalysed by thymidine kinase: IRT44_04235.
Deoxyuridine <=> dUMP. dUMP + H2O <=> Deoxyuridine + Orthophosphate (R02102, EC 3.1.3.5). Catalysed by 5'/3'-nucleotidase: surE; 5'-nucleotidase / UDP-sugar diphosphatase: IRT44_11430.
Deoxyuridine <=> Uracil. Deoxyuridine + Orthophosphate <=> Uracil + 2-Deoxy-D-ribose 1-phosphate (R02484, EC 2.4.2.2, 2.4.2.3, 2.4.2.1). Catalysed by pyrimidine-nucleoside phosphorylase: IRT44_13980; uridine phosphorylase: IRT44_04630; purine-nucleoside phosphorylase: IRT44_13975; purine-nucleoside phosphorylase: deoD.
(R)-S-Lactoylglutathione <=> Methylglyoxal. (R)-S-Lactoylglutathione <=> Glutathione + Methylglyoxal (R02530, EC 4.4.1.5). Catalysed by lactoylglutathione lyase: IRT44_02190.
2-Keto-D-gluconic acid <=> 6-Phospho-2-dehydro-D-gluconate. ATP + 2-Keto-D-gluconic acid <=> ADP + 6-Phospho-2-dehydro-D-gluconate (R02658, EC 2.7.1.13). Catalysed by dehydrogluconokinase: IRT44_16600.
Mannitol <=> D-Mannitol 1-phosphate. Protein N(pi)-phospho-L-histidine + Mannitol <=> Protein histidine + D-Mannitol 1-phosphate (R02704, EC 2.7.1.197). Catalysed by mannitol PTS system EIIA component: IRT44_04760; mannitol PTS system EIICBA or EIICB component: IRT44_04770.
beta-D-Fructose 6-phosphate <=> alpha-D-Glucose 6-phosphate. alpha-D-Glucose 6-phosphate <=> beta-D-Fructose 6-phosphate (R02740, EC 5.3.1.9). Catalysed by glucose-6-phosphate isomerase: IRT44_08615.
2-Deoxy-D-ribose 1-phosphate <=> 2-Deoxy-D-ribose 5-phosphate (R02749, EC 5.4.2.7). Catalysed by phosphopentomutase: deoB.
2-Deoxy-D-ribose 5-phosphate <=> D-Glyceraldehyde 3-phosphate. 2-Deoxy-D-ribose 5-phosphate <=> D-Glyceraldehyde 3-phosphate + Acetaldehyde (R01066, EC 4.1.2.4). Catalysed by deoxyribose-phosphate aldolase: deoC (IRT44_12420).
2-Deoxy-D-ribose 5-phosphate <=> Deoxyribose. 2-Deoxy-D-ribose 5-phosphate + ADP <=> Deoxyribose + ATP (R02750, EC 2.7.1.15). Catalysed by ribokinase: rbsK.
3-Oxoacyl-[acyl-carrier protein] <=> (3R)-3-Hydroxyacyl-[acyl-carrier protein]. (3R)-3-Hydroxyacyl-[acyl-carrier protein] + NADP+ <=> 3-Oxoacyl-[acyl-carrier protein] + NADPH + H+ (R02767, EC 1.1.1.100). Catalysed by 3-oxoacyl-[acyl-carrier protein] reductase: fabG, IRT44_14710, IRT44_14905, IRT44_16095.
(3R)-3-Hydroxyacyl-[acyl-carrier protein] <=> trans-2,3-Dehydroacyl-[acyl-carrier protein]. (3R)-3-Hydroxyacyl-[acyl-carrier protein] <=> trans-2,3-Dehydroacyl-[acyl-carrier protein] + H2O (R10208, EC 4.2.1.59). Catalysed by 3-hydroxyacyl-[acyl-carrier-protein] dehydratase: fabZ.
UDP-N-acetylmuramoyl-L-alanine <=> UDP-N-acetylmuramoyl-L-alanyl-D-glutamate. ATP + UDP-N-acetylmuramoyl-L-alanine + D-Glutamate <=> ADP + Orthophosphate + UDP-N-acetylmuramoyl-L-alanyl-D-glutamate (R02783, EC 6.3.2.9). Catalysed by UDP-N-acetylmuramoylalanine--D-glutamate ligase: IRT44_18480.
UDP-N-acetylmuramoyl-L-alanyl-gamma-D-glutamyl-L-lysine <=> UDPMurNAc(oyl-L-Ala-D-gamma-Glu-L-Lys-D-Ala-D-Ala). ATP + UDP-N-acetylmuramoyl-L-alanyl-gamma-D-glutamyl-L-lysine + D-Alanyl-D-alanine <=> ADP + Orthophosphate + UDPMurNAc(oyl-L-Ala-D-gamma-Glu-L-Lys-D-Ala-D-Ala) (R04573, EC 6.3.2.10). Catalysed by UDP-N-acetylmuramoyl-tripeptide--D-alanyl-D-alanine ligase: IRT44_12460.
UDPMurNAc(oyl-L-Ala-D-gamma-Glu-L-Lys-D-Ala-D-Ala) <=> MurAc(oyl-L-Ala-D-gamma-Glu-L-Lys-D-Ala-D-Ala)-diphospho-undecaprenol. UDPMurNAc(oyl-L-Ala-D-gamma-Glu-L-Lys-D-Ala-D-Ala) + di-trans,poly-cis-Undecaprenyl phosphate <=> UMP + MurAc(oyl-L-Ala-D-gamma-Glu-L-Lys-D-Ala-D-Ala)-diphospho-undecaprenol (R05629, EC 2.7.8.13). Catalysed by phospho-N-acetylmuramoyl-pentapeptide-transferase: IRT44_18485.
Pantetheine <=> Pantetheine 4'-phosphate. ATP + Pantetheine <=> ADP + Pantetheine 4'-phosphate (R02971, EC 2.7.1.33). Catalysed by type I pantothenate kinase: IRT44_10030; type III pantothenate kinase: IRT44_05850.
UDP-N-acetylmuramoyl-L-alanine <=> UDP-N-acetylmuramate. ATP + UDP-N-acetylmuramate + L-Alanine <=> ADP + Orthophosphate + UDP-N-acetylmuramoyl-L-alanine (R03193, EC 6.3.2.8). Catalysed by UDP-N-acetylmuramate--alanine ligase: IRT44_11510.
O-Acetyl-L-homoserine <=> L-Cystathionine. O-Acetyl-L-homoserine + L-Cysteine <=> L-Cystathionine + Acetate (R03217, EC 2.5.1.48). Catalysed by cystathionine gamma-synthase: IRT44_18660.
3-Hydroxyphenylacetate <=> 3,4-Dihydroxyphenylacetate. 3-Hydroxyphenylacetate + Oxygen + NADH + H+ <=> 3,4-Dihydroxyphenylacetate + NAD+ + H2O (R03299, EC 1.14.14.9). Catalysed by anthranilate 3-monooxygenase (FAD) / 4-hydroxyphenylacetate 3-monooxygenase: IRT44_17665; FAD reductase [NAD(P)H]: IRT44_17660.
2',3'-Cyclic AMP <=> 3'-AMP. 2',3'-Cyclic AMP + H2O <=> 3'-AMP (R03537, EC 3.1.4.16). Catalysed by 2',3'-cyclic-nucleotide 2'-phosphodiesterase / 3'-nucleotidase: IRT44_11685; 2',3'-cyclic-nucleotide 2'-phosphodiesterase: IRT44_16035.
3'-AMP <=> Adenosine. 3'-AMP + H2O <=> Adenosine + Orthophosphate (R01562, EC 3.1.3.6). Catalysed by 2',3'-cyclic-nucleotide 2'-phosphodiesterase / 3'-nucleotidase: IRT44_11685; 5'/3'-nucleotidase: surE.
2',3'-Cyclic UMP <=> 3'-UMP. 2',3'-Cyclic UMP + H2O <=> 3'-UMP (R03538, EC 3.1.4.16). Catalysed by 2',3'-cyclic-nucleotide 2'-phosphodiesterase / 3'-nucleotidase: IRT44_11685; 2',3'-cyclic-nucleotide 2'-phosphodiesterase: IRT44_16035.
3'-UMP <=> Uridine. 3'-UMP + H2O <=> Uridine + Orthophosphate (R01877, EC 3.1.3.6). Catalysed by 2',3'-cyclic-nucleotide 2'-phosphodiesterase / 3'-nucleotidase: IRT44_11685; 5'/3'-nucleotidase: surE.
Carbamate <=> Carbamoyl phosphate. ATP + Carbamate <=> ADP + Carbamoyl phosphate (R01395, EC 6.3.5.5). Catalysed by carbamoyl-phosphate synthase large subunit: carB; carbamoyl-phosphate synthase small subunit: IRT44_03565, carA.
D-Allose 6-phosphate <=> D-Allulose 6-phosphate (R09030, EC 5.3.1.6). Catalysed by ribose 5-phosphate isomerase B: rpiB.
L-Selenocysteine <=> L-Alanine + Hydrogen selenide. L-Selenocysteine + Reduced acceptor <=> Hydrogen selenide + L-Alanine + Acceptor (R03599, EC 4.4.1.16). Catalysed by cysteine desulfurase / selenocysteine lyase: IRT44_02350.
Selenophosphoric acid <=> L-Selenocysteinyl-tRNA(Sec). L-Seryl-tRNA(Sec) + Selenophosphoric acid <=> L-Selenocysteinyl-tRNA(Sec) + Orthophosphate (R08219, EC 2.9.1.1). Catalysed by L-seryl-tRNA(Ser) seleniumtransferase: IRT44_11110.
Glutaminyl-tRNA <=> L-Glutamine. ATP + L-Glutamine + tRNA(Gln) <=> AMP + Diphosphate + Glutaminyl-tRNA (R03652, EC 6.1.1.18). Catalysed by glutaminyl-tRNA synthetase: IRT44_04580.
Phylloquinone <=> Phylloquinol. Phylloquinone + NADH + H+ <=> Phylloquinol + NAD+ (R03816, EC 1.6.5.2). Catalysed by NAD(P)H dehydrogenase (quinone): IRT44_04565, IRT44_12815.
Glutaminyl-tRNA <=> L-Glutamyl-tRNA(Gln). Glutaminyl-tRNA + L-Glutamate + Orthophosphate + ADP <=> L-Glutamyl-tRNA(Gln) + L-Glutamine + ATP + H2O (R03905, EC 6.3.5.7). Catalysed by aspartyl-tRNA(Asn)/glutamyl-tRNA(Gln) amidotransferase subunit A: gatA (IRT44_08125); aspartyl-tRNA(Asn)/glutamyl-tRNA(Gln) amidotransferase subunit B: gatB (IRT44_08130); aspartyl-tRNA(Asn)/glutamyl-tRNA(Gln) amidotransferase subunit C: gatC (IRT44_08120).
L-Glutamyl-tRNA(Gln) <=> L-Glutamate. ATP + L-Glutamate + tRNA(Gln) <=> AMP + Diphosphate + L-Glutamyl-tRNA(Gln) (R03651, EC 6.1.1.24). Catalysed by nondiscriminating glutamyl-tRNA synthetase: IRT44_06180.
2',3'-Cyclic CMP <=> 3'-CMP. 2',3'-Cyclic CMP + H2O <=> 3'-CMP (R03929, EC 3.1.4.16). Catalysed by 2',3'-cyclic-nucleotide 2'-phosphodiesterase / 3'-nucleotidase: IRT44_11685; 2',3'-cyclic-nucleotide 2'-phosphodiesterase: IRT44_16035.
3'-CMP <=> Cytidine. 3'-CMP + H2O <=> Cytidine + Orthophosphate (R02370, EC 3.1.3.6). Catalysed by 2',3'-cyclic-nucleotide 2'-phosphodiesterase / 3'-nucleotidase: IRT44_11685; 5'/3'-nucleotidase: surE.
Globoside <=> alpha-D-Galactosyl-(1->4)-beta-D-galactosyl-(1->4)-beta-D-glucosyl-(1<->1)-ceramide. alpha-D-Galactosyl-(1->4)-beta-D-galactosyl-(1->4)-beta-D-glucosyl-(1<->1)-ceramide + N-Acetyl-D-galactosamine <=> Globoside + H2O (R04184, EC 3.2.1.52). Catalysed by hexosaminidase: IRT44_10245.
2-Methylbut-2-enoyl-CoA <=> (S)-2-Methylbutanoyl-CoA. (S)-2-Methylbutanoyl-CoA + Acceptor <=> 2-Methylbut-2-enoyl-CoA + Reduced acceptor (R03172, EC 1.3.8.1). Catalysed by butyryl-CoA dehydrogenase: IRT44_04325.
N-Acetyl-D-galactosaminyl-(N-acetylneuraminyl)-D-galactosyl-D-glucosylceramide <=> GM3. N-Acetyl-D-galactosaminyl-(N-acetylneuraminyl)-D-galactosyl-D-glucosylceramide + H2O <=> GM3 + N-Acetyl-D-galactosamine (R04586, EC 3.2.1.52). Catalysed by hexosaminidase: IRT44_10245.
L-Selenocysteine <=> L-Selenocystathionine. O-Phosphorylhomoserine + L-Selenocysteine <=> L-Selenocystathionine + Orthophosphate (R04944, EC 2.5.1.48). Catalysed by cystathionine gamma-synthase: IRT44_18660.
L-Selenocystathionine <=> Selenohomocysteine. L-Selenocystathionine + H2O <=> Selenohomocysteine + Ammonia + Pyruvate (R04941, EC 4.4.1.13). Catalysed by cysteine-S-conjugate beta-lyase: IRT44_18655; cysteine-S-conjugate beta-lyase: IRT44_13385.
Selenohomocysteine <=> L-Selenomethionine. Selenohomocysteine + 5-Methyltetrahydropteroyltri-L-glutamate <=> L-Selenomethionine + Tetrahydropteroyltri-L-glutamate (R09365, EC 2.1.1.13). Catalysed by 5-methyltetrahydrofolate--homocysteine methyltransferase: metH; methionine synthase / methylenetetrahydrofolate reductase (NADH): IRT44_13140.
L-Selenomethionine <=> Methaneselenol. L-Selenomethionine + H2O <=> Methaneselenol + Ammonia + 2-Oxobutanoate (R04770, EC 4.4.1.11). Catalysed by methionine-gamma-lyase: IRT44_15715.
L-Selenomethionine <=> Selenomethionyl-tRNA(Met). ATP + L-Selenomethionine + tRNA(Met) <=> AMP + Diphosphate + Selenomethionyl-tRNA(Met) (R04773, EC 6.1.1.10). Catalysed by methionyl-tRNA synthetase: metG (IRT44_05600).
L-Selenocysteine <=> L-Selenocystathionine. O-Succinyl-L-homoserine + L-Selenocysteine <=> L-Selenocystathionine + Succinate (R04946, EC 2.5.1.48). Catalysed by cystathionine gamma-synthase: IRT44_18660.
GA2 <=> Lactosylceramide. GA2 + H2O <=> Lactosylceramide + N-Acetyl-D-galactosamine (R03492, EC 3.2.1.52). Catalysed by hexosaminidase: IRT44_10245.
2',3'-Cyclic GMP <=> Guanosine 3'-phosphate. 2',3'-Cyclic GMP + H2O <=> Guanosine 3'-phosphate (R05135, EC 3.1.4.16). Catalysed by 2',3'-cyclic-nucleotide 2'-phosphodiesterase / 3'-nucleotidase: IRT44_11685; 2',3'-cyclic-nucleotide 2'-phosphodiesterase: IRT44_16035.
Guanosine 3'-phosphate <=> Guanosine. Guanosine 3'-phosphate + H2O <=> Guanosine + Orthophosphate (R02148, EC 3.1.3.6). Catalysed by 2',3'-cyclic-nucleotide 2'-phosphodiesterase / 3'-nucleotidase: IRT44_11685; 5'/3'-nucleotidase: surE.
trans-3-Chloroallyl aldehyde <=> trans-3-Chloro-2-propene-1-ol. trans-3-Chloro-2-propene-1-ol + NAD+ <=> trans-3-Chloroallyl aldehyde + NADH + H+ (R05233, EC 1.1.1.1). Catalysed by alcohol dehydrogenase, propanol-preferring: adhP.
cis-3-Chloroallyl aldehyde <=> cis-3-Chloro-2-propene-1-ol. cis-3-Chloro-2-propene-1-ol + NAD+ <=> cis-3-Chloroallyl aldehyde + NADH + H+ (R05234, EC 1.1.1.1). Catalysed by alcohol dehydrogenase, propanol-preferring: adhP.
Chloroacetic acid <=> Glycolate. Chloroacetic acid + H2O <=> Glycolate + Hydrochloric acid (R05287, EC 3.8.1.2). Catalysed by 2-haloacid dehalogenase: IRT44_08790.
(R,R)-Tartaric acid <=> 2-Hydroxy-3-oxosuccinate. (R,R)-Tartaric acid + NAD+ <=> 2-Hydroxy-3-oxosuccinate + NADH + H+ (R06180, EC 1.1.1.93). Catalysed by tartrate dehydrogenase/decarboxylase / D-malate dehydrogenase: IRT44_14895.
(R)-Lipoate <=> Lipoyl-AMP. ATP + (R)-Lipoate <=> Diphosphate + Lipoyl-AMP (R07770, EC 6.3.1.20). Catalysed by lipoate---protein ligase: IRT44_09980.
FADH2 <=> FAD. FAD + NADPH + H+ <=> FADH2 + NADP+ (R09520, EC 1.5.1.45). Catalysed by FAD reductase [NAD(P)H]: IRT44_17660.
FADH2 <=> FAD. FADH2 + NAD+ <=> FAD + NADH + H+ (R09748, EC 1.5.1.45). Catalysed by FAD reductase [NAD(P)H]: IRT44_17660.
1D-chiro-Inositol <=> 1-Keto-D-chiro-inositol. 1D-chiro-Inositol + NAD+ <=> 1-Keto-D-chiro-inositol + NADH + H+ (R09951, EC 1.1.1.369). Catalysed by myo-inositol 2-dehydrogenase / D-chiro-inositol 1-dehydrogenase: IRT44_18975.
scyllo-Inositol <=> 2,4,6/3,5-Pentahydroxycyclohexanone. scyllo-Inositol + NAD+ <=> 2,4,6/3,5-Pentahydroxycyclohexanone + NADH + H+ (R09953, EC 1.1.1.370). Catalysed by scyllo-inositol 2-dehydrogenase (NAD+): IRT44_18970.
(S)-2-Aminobutanoate <=> 2-Oxobutanoate. (S)-2-Aminobutanoate + 2-Oxoglutarate <=> 2-Oxobutanoate + L-Glutamate (R10991, EC 2.6.1.42). Catalysed by branched-chain amino acid aminotransferase: IRT44_12170.
(R)-Lipoate <=> Enzyme N6-(lipoyl)lysine. ATP + (R)-Lipoate + [Lipoyl-carrier protein]-L-lysine <=> Protein N6-(lipoyl)lysine + AMP + Diphosphate (R11143, EC 6.3.1.20). Catalysed by lipoate---protein ligase: IRT44_09980.
Oxamate <=> Oxalate. Oxamate + H2O <=> Oxalate + Ammonia (R11617, EC 3.5.1.126). Catalysed by oxamate amidohydrolase: ggt (IRT44_04585).
Acyl-[acyl-carrier protein] <=> Acyl phosphate. Acyl-[acyl-carrier protein] + Orthophosphate <=> Acyl phosphate + Acyl-carrier protein (R12240, EC 2.3.1.274). Catalysed by phosphate acyltransferase: plsX (IRT44_17490).
(R)-Lipoate <=> Lipoylprotein. ATP + (R)-Lipoate + Glycine cleavage system H <=> Lipoylprotein + AMP + Diphosphate (R12433, EC 6.3.1.20). Catalysed by lipoate---protein ligase: IRT44_09980.
Dihydrolipoate <=> Dihydrolipoyl-AMP. ATP + Dihydrolipoate <=> Dihydrolipoyl-AMP + Diphosphate (R12434). Catalysed by lipoate---protein ligase: IRT44_09980.
Acyl-[acyl-carrier protein] + Malonyl-[acyl-carrier protein] <=> 3-Oxoacyl-[acyl-carrier protein] + CO2 + Acyl-carrier protein (R02768, EC 2.3.1.179). Catalysed by 3-oxoacyl-[acyl-carrier-protein] synthase II: fabF.

## Other genes on the map
atpB (IRT44_04110): F-type H+-transporting ATPase subunit a [K02108]
atpF (IRT44_04100): F-type H+-transporting ATPase subunit b [K02109]
atpE (IRT44_04105): F-type H+-transporting ATPase subunit c [K02110]
IRT44_04090: F0F1 ATP synthase subunit alpha [K02111; EC 7.1.2.2, 7.2.2.1]
atpD (IRT44_04080): F0F1 ATP synthase subunit beta [K02112; EC 7.1.2.2, 7.2.2.1]
IRT44_04095: F0F1 ATP synthase subunit delta [K02113]
IRT44_04075: F0F1 ATP synthase subunit epsilon [K02114]
IRT44_04085: F0F1 ATP synthase subunit gamma [K02115]
ctaD (IRT44_02875): cytochrome c oxidase subunit I [K02274; EC 7.1.1.9]
IRT44_04305: b(o/a)3-type cytochrome-c oxidase subunit 1 [K02274; EC 7.1.1.9]
IRT44_06955: b(o/a)3-type cytochrome-c oxidase subunit 1 [K02274; EC 7.1.1.9]
IRT44_01970: cupredoxin domain-containing protein [K02275; EC 7.1.1.9]
coxB (IRT44_02880): cytochrome c oxidase subunit II [K02275; EC 7.1.1.9]
IRT44_04300: cytochrome c oxidase subunit II [K02275; EC 7.1.1.9]
IRT44_06950: cytochrome c oxidase subunit II [K02275; EC 7.1.1.9]
IRT44_02870: cytochrome c oxidase subunit 3 [K02276; EC 7.1.1.9]
IRT44_02865: cytochrome C oxidase subunit IV family protein [K02277; EC 7.1.1.9]
cyoC (IRT44_09750): cytochrome o ubiquinol oxidase subunit III [K02299]
cyoD (IRT44_09755): cytochrome o ubiquinol oxidase subunit IV [K02300]
nagB (IRT44_01675): glucosamine-6-phosphate deaminase [K02564; EC 3.5.99.6]
IRT44_01940: NAD(P)/FAD-dependent oxidoreductase [K03885; EC 1.6.5.9]
IRT44_01995: NAD(P)/FAD-dependent oxidoreductase [K03885; EC 1.6.5.9]
IRT44_14510: ubiquinol-cytochrome c reductase iron-sulfur subunit [K03886; EC 7.1.1.8]
IRT44_14515: cytochrome b6 [K03887; EC 7.1.1.8]
IRT44_14520: c-type cytochrome [K03888; EC 7.1.1.8]
IRT44_00710: transglycosylase domain-containing protein [K05366; EC 2.4.99.28, 3.4.16.4]
IRT44_05320: D-alanyl-D-alanine carboxypeptidase [K07258; EC 3.4.16.4]
IRT44_14020: D-alanyl-D-alanine carboxypeptidase [K07258; EC 3.4.16.4]
IRT44_14100: D-alanyl-D-alanine carboxypeptidase [K07258; EC 3.4.16.4]
IRT44_15120: D-alanyl-D-alanine carboxypeptidase [K07258; EC 3.4.16.4]
vanY (IRT44_16960): VanY-A/VanY-F/VanY-M family D-Ala-D-Ala carboxypeptidase [K07260; EC 3.4.17.14]
IRT44_17760: M15 family metallopeptidase [K07260; EC 3.4.17.14]
IRT44_18495: stage V sporulation protein D [K08384]
IRT44_01070: PBP1A family penicillin-binding protein [K12555; EC 2.4.99.28, 3.4.16.4]
IRT44_04405: PBP1A family penicillin-binding protein [K21464; EC 2.4.99.28, 3.4.16.4]

## Modules complete in this genome
Lysine biosynthesis, DAP aminotransferase pathway, aspartate => lysine (M00527)
Valine/isoleucine biosynthesis, pyruvate => valine / 2-oxobutanoate => isoleucine (M00019)
Cysteine biosynthesis, serine => cysteine (M00021)
Shikimate pathway, phosphoenolpyruvate + erythrose-4P => chorismate (M00022)
C10-C20 isoprenoid biosynthesis, bacteria (M00364)
Ornithine biosynthesis, glutamate => ornithine (M00028)
Pyrimidine degradation, uracil => beta-alanine, thymine => 3-aminoisobutanoate (M00046)
De novo purine biosynthesis, PRPP + glutamine => IMP (M00048)
Adenine ribonucleotide biosynthesis, IMP => ADP,ATP (M00049)
Guanine ribonucleotide biosynthesis, IMP => GDP,GTP (M00050)
Pyrimidine ribonucleotide biosynthesis, UMP => UDP/UTP,CDP/CTP (M00052)
Deoxyribonucleotide biosynthesis, ADP/GDP/CDP/UDP => dATP/dGTP/dCTP/dUTP (M00053)
Methionine salvage pathway (M00034)
beta-Oxidation, acyl-CoA synthesis (M00086)
Polyamine biosynthesis, arginine => agmatine => putrescine => spermidine (M00133)
Citrate cycle, first carbon oxidation, oxaloacetate => 2-oxoglutarate (M00010)
Citrate cycle, second carbon oxidation, 2-oxoglutarate => oxaloacetate (M00011)
Glyoxylate cycle (M00012)
Glycolysis, core module involving three-carbon compounds (M00002)
Gluconeogenesis, oxaloacetate => fructose-6P (M00003)
PRPP biosynthesis, ribose-5P => PRPP (M00005)
Glycolysis (Embden-Meyerhof pathway), glucose => pyruvate (M00001)
NAD biosynthesis, aspartate => quinolinate => NAD (M00115)
Pantothenate biosynthesis, valine/L-aspartate => pantothenate (M00119)
Pentose phosphate pathway, non-oxidative phase, fructose-6P => ribose-5P (M00007)
Proline biosynthesis, glutamate => proline (M00015)
Methionine biosynthesis, aspartate => homoserine => methionine (M00017)
Threonine biosynthesis, aspartate => homoserine => threonine (M00018)
Coenzyme A biosynthesis, pantothenate => CoA (M00120)
Cytochrome bc1 complex respiratory unit (M00151)
Cytochrome c oxidase, prokaryotes (M00155)
Glycine cleavage system (M00621)
UDP-Gal biosynthesis, Gal => UDP-Gal (M00554)
Isoleucine biosynthesis, threonine => 2-oxobutanoate => isoleucine (M00570)
Pimeloyl-ACP biosynthesis, BioC-BioH pathway, malonyl-ACP => pimeloyl-ACP (M00572)
F-type ATPase, prokaryotes and chloroplasts (M00157)
Leucine biosynthesis, 2-oxoisovalerate => 2-oxoisocaproate (M00432)
Fatty acid biosynthesis, initiation (M00082)
Fatty acid biosynthesis, elongation (M00083)
Pyruvate oxidation, pyruvate => acetyl-CoA (M00307)
Phosphatidylethanolamine (PE) biosynthesis, PA => PS => PE (M00093)
Arginine biosynthesis, ornithine => arginine (M00844)
Lipoic acid biosynthesis, animals and bacteria, octanoyl-ACP => dihydrolipoyl-H => dihydrolipoyl-E2 (M00883)
Molybdenum cofactor biosynthesis, GTP => molybdenum cofactor (M00880)
Pyrimidine deoxyribonucleotide biosynthesis, UDP => dTTP (M00938)
Proline degradation, proline => glutamate (M00970)
Proline metabolism (M00972)
Heme biosynthesis, bacteria, glutamyl-tRNA => coproporphyrin III => heme (M00926)
UDP-GlcNAc biosynthesis, prokaryotes, Fru-6P => UDP-GlcNAc (M00909)
Pyridoxal phosphate biosynthesis, R5P + glyceraldehyde-3P + glutamine => pyridoxal-P (M00916)
Thiamine salvage pathway, HMP/HET => TMP (M00899)
UDP-MurNAc biosynthesis, Fru-6P => UDP-MurNAc (M00995)
GDP-L-Fuc biosynthesis, GDP-Man => GDP-L-Fuc (M01016)
PreQ1 biosynthesis, GTP => 7-Aminomethyl-7-deazaguanine (M00988)
UDP-GlcA/GalA biosynthesis, UDP-Glc => UDP-GlcA => UDP-GalA (M00999)
UDP-ManNAcA biosynthesis, UDP-GlcNAc => UDP-ManNAcA (M01014)
GDP-Man biosynthesis, Fru-6P => GDP-Man (M01000)

## Related pathways
Glycolysis / Gluconeogenesis; Citrate cycle (TCA cycle); Pentose phosphate pathway; Pentose and glucuronate interconversions; Fructose and mannose metabolism; Galactose metabolism; Ascorbate and aldarate metabolism; Fatty acid biosynthesis; Fatty acid degradation; Ubiquinone and other terpenoid-quinone biosynthesis; Oxidative phosphorylation; Arginine biosynthesis; Purine metabolism; Pyrimidine metabolism; Alanine, aspartate and glutamate metabolism; Glycine, serine and threonine metabolism; Monobactam biosynthesis; Cysteine and methionine metabolism; Valine, leucine and isoleucine degradation; Valine, leucine and isoleucine biosynthesis; Lysine biosynthesis; Lysine degradation; Arginine and proline metabolism; Carbapenem biosynthesis; Histidine metabolism; Tyrosine metabolism; Phenylalanine metabolism; Benzoate degradation; Tryptophan metabolism; Phenylalanine, tyrosine and tryptophan biosynthesis; beta-Alanine metabolism; Taurine and hypotaurine metabolism; Selenocompound metabolism; Cyanoamino acid metabolism; D-Amino acid metabolism; Glutathione metabolism; Starch and sucrose metabolism; Other glycan degradation; Amino sugar and nucleotide sugar metabolism; Streptomycin biosynthesis; O-Antigen nucleotide sugar biosynthesis; O-Antigen repeat unit biosynthesis; Exopolysaccharide biosynthesis; Peptidoglycan biosynthesis; Teichoic acid biosynthesis; Glycerolipid metabolism; Inositol phosphate metabolism; Glycerophospholipid metabolism; alpha-Linolenic acid metabolism; Sphingolipid metabolism; Pyruvate metabolism; Dioxin degradation; Xylene degradation; Chloroalkane and chloroalkene degradation; Naphthalene degradation; Aminobenzoate degradation; Glyoxylate and dicarboxylate metabolism; Propanoate metabolism; Butanoate metabolism; C5-Branched dibasic acid metabolism; One carbon pool by folate; Methane metabolism; Carbon fixation by Calvin cycle; Other carbon fixation pathways; Thiamine metabolism; Riboflavin metabolism; Vitamin B6 metabolism; Nicotinate and nicotinamide metabolism; Pantothenate and CoA biosynthesis; Biotin metabolism; Lipoic acid metabolism; Folate biosynthesis; Porphyrin metabolism; Terpenoid backbone biosynthesis; Carotenoid biosynthesis; Pinene, camphor and geraniol degradation; Nitrogen metabolism; Sulfur metabolism; Biosynthesis of various plant secondary metabolites; Biosynthesis of siderophore group nonribosomal peptides
